A KEGG organism pathway
Organism: Lelliottia sp. WB101 (Prokaryotes > Bacteria > Enterobacteria > Lelliottia) (part 2 of 10)
Projected from a reference pathway through KEGG orthologs, so not all of it need apply to this organism.

[Reaction sequence 6]
(4) (R)-2,3-Dihydroxy-3-methylbutanoate <=> 3-Methyl-2-oxobutanoic acid. (R)-2,3-Dihydroxy-3-methylbutanoate <=> 3-Methyl-2-oxobutanoic acid + H2O (R04441, EC 4.2.1.9). Catalysed by dihydroxy-acid dehydratase: DAI21_05170.
(5) 3-Methyl-2-oxobutanoic acid <=> L-Valine. L-Valine + 2-Oxoglutarate <=> 3-Methyl-2-oxobutanoic acid + L-Glutamate (R01214, EC 2.6.1.42). Catalysed by branched-chain amino acid aminotransferase: DAI21_05165.
(6) New starting compound: 2-Oxobutanoate <=> (S)-2-Aceto-2-hydroxybutanoate. Pyruvate + 2-Oxobutanoate <=> (S)-2-Aceto-2-hydroxybutanoate + CO2 (R08648, EC 2.2.1.6). Catalysed by acetolactate synthase I/II/III large subunit: DAI21_00810, DAI21_04210, DAI21_05155, alsS; acetolactate synthase I/III small subunit: DAI21_00805, DAI21_04205; acetolactate synthase II small subunit: DAI21_05160.
(7) (S)-2-Aceto-2-hydroxybutanoate <=> (R)-3-Hydroxy-3-methyl-2-oxopentanoate (R05069, EC 1.1.1.86). Catalysed by ketol-acid reductoisomerase: DAI21_05185.
(8) (R)-3-Hydroxy-3-methyl-2-oxopentanoate => (R)-2,3-Dihydroxy-3-methylpentanoate. (R)-2,3-Dihydroxy-3-methylpentanoate + NADP+ <=> (R)-3-Hydroxy-3-methyl-2-oxopentanoate + NADPH + H+ (R05068, EC 1.1.1.86). Catalysed by ketol-acid reductoisomerase: DAI21_05185.
(9) (R)-2,3-Dihydroxy-3-methylpentanoate <=> (S)-3-Methyl-2-oxopentanoic acid. (R)-2,3-Dihydroxy-3-methylpentanoate <=> (S)-3-Methyl-2-oxopentanoic acid + H2O (R05070, EC 4.2.1.9). Catalysed by dihydroxy-acid dehydratase: DAI21_05170.
(10) (S)-3-Methyl-2-oxopentanoic acid <=> L-Isoleucine. L-Isoleucine + 2-Oxoglutarate <=> (S)-3-Methyl-2-oxopentanoic acid + L-Glutamate (R02199, EC 2.6.1.42). Catalysed by branched-chain amino acid aminotransferase: DAI21_05165.

[Reaction sequence 7 (genes listed for only part of it)]
(1) L-Methionine <=> S-Adenosyl-L-methionine. Orthophosphate + Diphosphate + S-Adenosyl-L-methionine <=> ATP + L-Methionine + H2O (R00177, EC 2.5.1.6). Catalysed by S-adenosylmethionine synthetase: metK (DAI21_08755).
(2) S-Adenosyl-L-methionine <=> S-Adenosylmethioninamine. S-Adenosyl-L-methionine + H+ <=> S-Adenosylmethioninamine + CO2 (R00178, EC 4.1.1.50). Catalysed by S-adenosylmethionine decarboxylase: DAI21_00590.
(3) S-Adenosylmethioninamine <=> 5'-Methylthioadenosine. S-Adenosylmethioninamine + Putrescine <=> 5'-Methylthioadenosine + Spermidine (R01920, EC 2.5.1.16). Catalysed by spermidine synthase: DAI21_00585.
(4) 5'-Methylthioadenosine <=> 5-Methylthio-D-ribose. 5'-Methylthioadenosine + H2O <=> Adenine + 5-Methylthio-D-ribose (R01401, EC 3.2.2.9). Catalysed by adenosylhomocysteine nucleosidase: DAI21_00435.
(5) 5-Methylthio-D-ribose <=> S-Methyl-5-thio-D-ribose 1-phosphate. ATP + 5-Methylthio-D-ribose <=> ADP + S-Methyl-5-thio-D-ribose 1-phosphate (R04143, EC 2.7.1.100). Catalysed by 5-methylthioribose kinase: DAI21_20805.
  Alternative to steps 4-5: 5'-Methylthioadenosine <=> S-Methyl-5-thio-D-ribose 1-phosphate. 5'-Methylthioadenosine + Orthophosphate <=> Adenine + S-Methyl-5-thio-D-ribose 1-phosphate (R01402, EC 2.4.2.28). Catalysed by purine-nucleoside/S-methyl-5'-thioadenosine phosphorylase / adenosine deaminase: DAI21_10675.
(6) S-Methyl-5-thio-D-ribose 1-phosphate <=> S-Methyl-5-thio-D-ribulose 1-phosphate (R04420, EC 5.3.1.23). Catalysed by methylthioribose-1-phosphate isomerase: mtnA (DAI21_20800).
(7) S-Methyl-5-thio-D-ribulose 1-phosphate <=> 2,3-Diketo-5-methylthiopentyl-1-phosphate. S-Methyl-5-thio-D-ribulose 1-phosphate <=> 2,3-Diketo-5-methylthiopentyl-1-phosphate + H2O (R07392, EC 4.2.1.109). Catalysed by methylthioribulose-1-phosphate dehydratase: DAI21_20785.
(8) 2,3-Diketo-5-methylthiopentyl-1-phosphate <=> 2-Hydroxy-3-keto-5-methylthiopentenyl-1-phosphate. Reaction R07393. No gene is listed for this step.
(9) 2-Hydroxy-3-keto-5-methylthiopentenyl-1-phosphate <=> 1,2-Dihydroxy-5-(methylthio)pent-1-en-3-one. Reaction R07394. No gene is listed for this step.
  Alternative to steps 8-9: 2,3-Diketo-5-methylthiopentyl-1-phosphate <=> 1,2-Dihydroxy-5-(methylthio)pent-1-en-3-one. 2,3-Diketo-5-methylthiopentyl-1-phosphate + H2O <=> 1,2-Dihydroxy-5-(methylthio)pent-1-en-3-one + Orthophosphate (R07395, EC 3.1.3.77). Catalysed by enolase-phosphatase E1: mtnC (DAI21_20790).
(10) 1,2-Dihydroxy-5-(methylthio)pent-1-en-3-one <=> 4-Methylthio-2-oxobutanoic acid. 1,2-Dihydroxy-5-(methylthio)pent-1-en-3-one + Oxygen <=> 4-Methylthio-2-oxobutanoic acid + Formate (R07364, EC 1.13.11.54). Catalysed by 1,2-dihydroxy-3-keto-5-methylthiopentene dioxygenase: DAI21_20795.
(11) 4-Methylthio-2-oxobutanoic acid <=> L-Methionine. 4-Methylthio-2-oxobutanoic acid + L-Glutamate <=> L-Methionine + 2-Oxoglutarate (R07396, EC 2.6.1.57). Catalysed by aromatic-amino-acid transaminase: DAI21_02985.

[Reaction sequence 8]
(1) 5-Phospho-alpha-D-ribose 1-diphosphate <=> 1-(5-Phospho-D-ribosyl)-ATP. 1-(5-Phospho-D-ribosyl)-ATP + Diphosphate <=> ATP + 5-Phospho-alpha-D-ribose 1-diphosphate (R01071, EC 2.4.2.17). Catalysed by ATP phosphoribosyltransferase: DAI21_12935.
(2) 1-(5-Phospho-D-ribosyl)-ATP <=> Phosphoribosyl-AMP. 1-(5-Phospho-D-ribosyl)-ATP + H2O <=> Phosphoribosyl-AMP + Diphosphate (R04035, EC 3.6.1.31). Catalysed by phosphoribosyl-AMP cyclohydrolase / phosphoribosyl-ATP pyrophosphohydrolase: DAI21_12900.
(3) Phosphoribosyl-AMP <=> 5-(5-Phospho-D-ribosylaminoformimino)-1-(5-phosphoribosyl)-imidazole-4-carboxamide. Phosphoribosyl-AMP + H2O <=> 5-(5-Phospho-D-ribosylaminoformimino)-1-(5-phosphoribosyl)-imidazole-4-carboxamide (R04037, EC 3.5.4.19). Catalysed by phosphoribosyl-AMP cyclohydrolase / phosphoribosyl-ATP pyrophosphohydrolase: DAI21_12900.
(4) 5-(5-Phospho-D-ribosylaminoformimino)-1-(5-phosphoribosyl)-imidazole-4-carboxamide <=> N-(5'-Phospho-D-1'-ribulosylformimino)-5-amino-1-(5''-phospho-D-ribosyl)-4-imidazolecarboxamide (R04640, EC 5.3.1.16). Catalysed by phosphoribosylformimino-5-aminoimidazole carboxamide ribotide isomerase: hisA (DAI21_12910).
(5) N-(5'-Phospho-D-1'-ribulosylformimino)-5-amino-1-(5''-phospho-D-ribosyl)-4-imidazolecarboxamide <=> D-erythro-1-(Imidazol-4-yl)glycerol 3-phosphate. N-(5'-Phospho-D-1'-ribulosylformimino)-5-amino-1-(5''-phospho-D-ribosyl)-4-imidazolecarboxamide + L-Glutamine <=> D-erythro-1-(Imidazol-4-yl)glycerol 3-phosphate + 1-(5'-Phosphoribosyl)-5-amino-4-imidazolecarboxamide + L-Glutamate (R04558, EC 4.3.2.10). Catalysed by imidazole glycerol-phosphate synthase subunit HisF: hisF (DAI21_12905); imidazole glycerol-phosphate synthase subunit HisH: hisH (DAI21_12915).
(6) D-erythro-1-(Imidazol-4-yl)glycerol 3-phosphate <=> 3-(Imidazol-4-yl)-2-oxopropyl phosphate. D-erythro-1-(Imidazol-4-yl)glycerol 3-phosphate <=> 3-(Imidazol-4-yl)-2-oxopropyl phosphate + H2O (R03457, EC 4.2.1.19). Catalysed by imidazoleglycerol-phosphate dehydratase / histidinol-phosphatase: DAI21_12920.
(7) 3-(Imidazol-4-yl)-2-oxopropyl phosphate <=> L-Histidinol phosphate. L-Histidinol phosphate + 2-Oxoglutarate <=> 3-(Imidazol-4-yl)-2-oxopropyl phosphate + L-Glutamate (R03243, EC 2.6.1.9). Catalysed by histidinol-phosphate aminotransferase: DAI21_12925.
(8) L-Histidinol phosphate <=> L-Histidinol. L-Histidinol phosphate + H2O <=> L-Histidinol + Orthophosphate (R03013, EC 3.1.3.15). Catalysed by imidazoleglycerol-phosphate dehydratase / histidinol-phosphatase: DAI21_12920.
(9) L-Histidinol <=> L-Histidinal. L-Histidinol + NAD+ <=> L-Histidinal + NADH + H+ (R03012, EC 1.1.1.23). Catalysed by histidinol dehydrogenase: hisD (DAI21_12930).
(10) L-Histidinal <=> L-Histidine. L-Histidinal + H2O + NAD+ <=> L-Histidine + NADH + H+ (R01163, EC 1.1.1.23). Catalysed by histidinol dehydrogenase: hisD.

[Reaction sequence 9]
(1) UDP-N-acetyl-alpha-D-glucosamine <=> UDP-3-O-(3-hydroxytetradecanoyl)-N-acetylglucosamine. (3R)-3-Hydroxytetradecanoyl-[acyl-carrier protein] + UDP-N-acetyl-alpha-D-glucosamine <=> Acyl-carrier protein + UDP-3-O-(3-hydroxytetradecanoyl)-N-acetylglucosamine (R04567, EC 2.3.1.129). Catalysed by UDP-N-acetylglucosamine acyltransferase: DAI21_00335.
(2) UDP-3-O-(3-hydroxytetradecanoyl)-N-acetylglucosamine <=> UDP-3-O-(3-hydroxytetradecanoyl)-D-glucosamine. UDP-3-O-(3-hydroxytetradecanoyl)-N-acetylglucosamine + H2O <=> UDP-3-O-(3-hydroxytetradecanoyl)-D-glucosamine + Acetate (R04587, EC 3.5.1.108). Catalysed by UDP-3-O-[3-hydroxymyristoyl] N-acetylglucosamine deacetylase: lpxC (DAI21_00720).
(3) UDP-3-O-(3-hydroxytetradecanoyl)-D-glucosamine <=> UDP-2,3-bis(3-hydroxytetradecanoyl)glucosamine. UDP-3-O-(3-hydroxytetradecanoyl)-D-glucosamine + (3R)-3-Hydroxytetradecanoyl-[acyl-carrier protein] <=> UDP-2,3-bis(3-hydroxytetradecanoyl)glucosamine + Acyl-carrier protein (R04550, EC 2.3.1.191). Catalysed by UDP-3-O-[3-hydroxymyristoyl] glucosamine N-acyltransferase: lpxD (DAI21_00345).
(4) UDP-2,3-bis(3-hydroxytetradecanoyl)glucosamine <=> Lipid X. UDP-2,3-bis(3-hydroxytetradecanoyl)glucosamine + H2O <=> UMP + Lipid X (R04549, EC 3.6.1.54). Catalysed by UDP-2,3-diacylglucosamine hydrolase: lpxH (DAI21_21230).
(5) UDP-2,3-bis(3-hydroxytetradecanoyl)glucosamine + Lipid X <=> Lipid A disaccharide. UDP-2,3-bis(3-hydroxytetradecanoyl)glucosamine + Lipid X <=> UDP + Lipid A disaccharide (R04606, EC 2.4.1.182). Catalysed by lipid-A-disaccharide synthase: DAI21_00330.
(6) Lipid A disaccharide <=> 2,3,2'3'-Tetrakis(3-hydroxytetradecanoyl)-D-glucosaminyl-1,6-beta-D-glucosamine 1,4'-bisphosphate. ATP + Lipid A disaccharide <=> ADP + 2,3,2'3'-Tetrakis(3-hydroxytetradecanoyl)-D-glucosaminyl-1,6-beta-D-glucosamine 1,4'-bisphosphate (R04657, EC 2.7.1.130). Catalysed by tetraacyldisaccharide 4'-kinase: DAI21_19160.
(7) 2,3,2'3'-Tetrakis(3-hydroxytetradecanoyl)-D-glucosaminyl-1,6-beta-D-glucosamine 1,4'-bisphosphate <=> 3-Deoxy-D-manno-octulosonyl-lipid IV(A). 2,3,2'3'-Tetrakis(3-hydroxytetradecanoyl)-D-glucosaminyl-1,6-beta-D-glucosamine 1,4'-bisphosphate + CMP-3-deoxy-D-manno-octulosonate <=> 3-Deoxy-D-manno-octulosonyl-lipid IV(A) + CMP (R04658, EC 2.4.99.12). Catalysed by 3-deoxy-D-manno-octulosonic-acid transferase: DAI21_03860.
(8) 3-Deoxy-D-manno-octulosonyl-lipid IV(A) <=> KDO2-lipid IVA. 3-Deoxy-D-manno-octulosonyl-lipid IV(A) + CMP-3-deoxy-D-manno-octulosonate <=> KDO2-lipid IVA + CMP (R05074, EC 2.4.99.13). Catalysed by 3-deoxy-D-manno-octulosonic-acid transferase: DAI21_03860.
(9) KDO2-lipid IVA <=> Lauroyl-KDO2-lipid IV(A). Dodecanoyl-[acyl-carrier protein] + KDO2-lipid IVA <=> Lauroyl-KDO2-lipid IV(A) + Acyl-carrier protein (R05146, EC 2.3.1.241). Catalysed by Kdo2-lipid IVA lauroyltransferase/acyltransferase: DAI21_18595.
(10) Lauroyl-KDO2-lipid IV(A) <=> KDO2-lipid A. Tetradecanoyl-[acp] + Lauroyl-KDO2-lipid IV(A) <=> KDO2-lipid A + Acyl-carrier protein (R05075, EC 2.3.1.243). Catalysed by lauroyl-Kdo2-lipid IVA myristoyltransferase: msbB (DAI21_13730).

[Reaction sequence 10]
(1) alpha-D-Glucose <=> alpha-D-Glucose 6-phosphate. ATP + alpha-D-Glucose <=> ADP + alpha-D-Glucose 6-phosphate (R01786, EC 2.7.1.2). Catalysed by glucokinase: DAI21_11605.
(2) alpha-D-Glucose 6-phosphate <=> D-Fructose 6-phosphate. Reaction R13199 (DAI21_03130), as in step 9 of reaction sequence 5.
(3) D-Fructose 6-phosphate <=> D-Fructose 1,6-bisphosphate. ATP + D-Fructose 6-phosphate <=> ADP + D-Fructose 1,6-bisphosphate (R00756, EC 2.7.1.11). Catalysed by 6-phosphofructokinase 1: pfkA (DAI21_04850); 6-phosphofructokinase 2: DAI21_17630.
(4) D-Fructose 1,6-bisphosphate <=> Glycerone phosphate + D-Glyceraldehyde 3-phosphate (R01068, EC 4.1.2.13). Catalysed by fructose-bisphosphate aldolase, class II: DAI21_02570, DAI21_08800; fructose-bisphosphate aldolase, class I: DAI21_12585.
(5) Glycerone phosphate <=> D-Glyceraldehyde 3-phosphate. D-Glyceraldehyde 3-phosphate <=> Glycerone phosphate (R01015, EC 5.3.1.1). Catalysed by triosephosphate isomerase (TIM): DAI21_04870.
(6) D-Glyceraldehyde 3-phosphate <=> 3-Phospho-D-glyceroyl phosphate. D-Glyceraldehyde 3-phosphate + Orthophosphate + NAD+ <=> 3-Phospho-D-glyceroyl phosphate + NADH + H+ (R01061, EC 1.2.1.12). Catalysed by glyceraldehyde 3-phosphate dehydrogenase (phosphorylating): gap (DAI21_14125), gap (DAI21_16020), DAI21_17870.
(7) 3-Phospho-D-glyceroyl phosphate <=> 3-Phospho-D-glycerate. ATP + 3-Phospho-D-glycerate <=> ADP + 3-Phospho-D-glyceroyl phosphate (R01512, EC 2.7.2.3). Catalysed by phosphoglycerate kinase: DAI21_08795.
(8) 3-Phospho-D-glycerate <=> 2-Phospho-D-glycerate. 2-Phospho-D-glycerate <=> 3-Phospho-D-glycerate (R01518, EC 5.4.2.11, 5.4.2.12). Catalysed by 2,3-bisphosphoglycerate-dependent phosphoglycerate mutase: DAI21_20065; 2,3-bisphosphoglycerate-independent phosphoglycerate mutase: DAI21_03780; 2,3-bisphosphoglycerate-dependent phosphoglycerate mutase: DAI21_01180.
(9) 2-Phospho-D-glycerate <=> Phosphoenolpyruvate. 2-Phospho-D-glycerate <=> Phosphoenolpyruvate + H2O (R00658, EC 4.2.1.11). Catalysed by enolase 1/2/3: DAI21_09395.
(10) Phosphoenolpyruvate <=> Pyruvate. ATP + Pyruvate <=> ADP + Phosphoenolpyruvate (R00200, EC 2.7.1.40). Catalysed by pyruvate kinase: pyk (DAI21_13735), DAI21_17055.

[Reaction sequence 11]
(1) L-Aspartate <=> 4-Phospho-L-aspartate. ATP + L-Aspartate <=> ADP + 4-Phospho-L-aspartate (R00480, EC 2.7.2.4). Catalysed by aspartate kinase: DAI21_03135; bifunctional aspartokinase / homoserine dehydrogenase 1: DAI21_01130; bifunctional aspartokinase / homoserine dehydrogenase 2: metL (DAI21_04970).
(2) 4-Phospho-L-aspartate <=> L-Aspartate 4-semialdehyde. L-Aspartate 4-semialdehyde + Orthophosphate + NADP+ <=> 4-Phospho-L-aspartate + NADPH + H+ (R02291, EC 1.2.1.11). Catalysed by aspartate-semialdehyde dehydrogenase: asd (DAI21_06105).
(3) L-Aspartate 4-semialdehyde <=> (2S,4S)-4-Hydroxy-2,3,4,5-tetrahydrodipicolinate. L-Aspartate 4-semialdehyde + Pyruvate <=> (2S,4S)-4-Hydroxy-2,3,4,5-tetrahydrodipicolinate + H2O (R10147, EC 4.3.3.7). Catalysed by 4-hydroxy-tetrahydrodipicolinate synthase: DAI21_11305.
(4) (2S,4S)-4-Hydroxy-2,3,4,5-tetrahydrodipicolinate <=> 2,3,4,5-Tetrahydrodipicolinate. 2,3,4,5-Tetrahydrodipicolinate + NAD+ + H2O <=> (2S,4S)-4-Hydroxy-2,3,4,5-tetrahydrodipicolinate + NADH + H+ (R04198, EC 1.17.1.8). Catalysed by 4-hydroxy-tetrahydrodipicolinate reductase: DAI21_01005. Alternatively: 2,3,4,5-Tetrahydrodipicolinate + NADP+ + H2O <=> (2S,4S)-4-Hydroxy-2,3,4,5-tetrahydrodipicolinate + NADPH + H+ (R04199, EC 1.17.1.8). Catalysed by 4-hydroxy-tetrahydrodipicolinate reductase: DAI21_01005.
(5) 2,3,4,5-Tetrahydrodipicolinate <=> N-Succinyl-2-L-amino-6-oxoheptanedioate. Succinyl-CoA + 2,3,4,5-Tetrahydrodipicolinate + H2O <=> CoA + N-Succinyl-2-L-amino-6-oxoheptanedioate (R04365, EC 2.3.1.117). Catalysed by 2,3,4,5-tetrahydropyridine-2,6-dicarboxylate N-succinyltransferase: dapD (DAI21_00410).
(6) N-Succinyl-2-L-amino-6-oxoheptanedioate <=> N-Succinyl-LL-2,6-diaminoheptanedioate. N-Succinyl-LL-2,6-diaminoheptanedioate + 2-Oxoglutarate <=> N-Succinyl-2-L-amino-6-oxoheptanedioate + L-Glutamate (R04475, EC 2.6.1.17). Catalysed by acetylornithine/N-succinyldiaminopimelate aminotransferase: DAI21_06385.
(7) N-Succinyl-LL-2,6-diaminoheptanedioate <=> LL-2,6-Diaminoheptanedioate. N-Succinyl-LL-2,6-diaminoheptanedioate + H2O <=> Succinate + LL-2,6-Diaminoheptanedioate (R02734, EC 3.5.1.18). Catalysed by succinyl-diaminopimelate desuccinylase: DAI21_11340.
(8) LL-2,6-Diaminoheptanedioate <=> meso-2,6-Diaminoheptanedioate (R02735, EC 5.1.1.7). Catalysed by diaminopimelate epimerase: DAI21_05340.
(9) meso-2,6-Diaminoheptanedioate <=> L-Lysine. meso-2,6-Diaminoheptanedioate <=> L-Lysine + CO2 (R00451, EC 4.1.1.20). Catalysed by diaminopimelate decarboxylase: DAI21_09105.

[Reaction sequence 12 (genes listed for only part of it)]
(1) L-Aspartate <=> 4-Phospho-L-aspartate. Reaction R00480 (DAI21_03135, DAI21_01130, metL), as in step 1 of reaction sequence 11.
(2) 4-Phospho-L-aspartate <=> L-Aspartate 4-semialdehyde. Reaction R02291 (asd), as in step 2 of reaction sequence 11.
(3) L-Aspartate 4-semialdehyde <=> L-Homoserine. L-Homoserine + NAD+ <=> L-Aspartate 4-semialdehyde + NADH + H+ (R01773, EC 1.1.1.3). Catalysed by bifunctional aspartokinase / homoserine dehydrogenase 1: DAI21_01130; bifunctional aspartokinase / homoserine dehydrogenase 2: metL. Alternatively: L-Homoserine + NADP+ <=> L-Aspartate 4-semialdehyde + NADPH + H+ (R01775, EC 1.1.1.3). Catalysed by bifunctional aspartokinase / homoserine dehydrogenase 1: DAI21_01130; bifunctional aspartokinase / homoserine dehydrogenase 2: metL.
(4) L-Homoserine <=> O-Succinyl-L-homoserine. Succinyl-CoA + L-Homoserine <=> CoA + O-Succinyl-L-homoserine (R01777, EC 2.3.1.46). Catalysed by homoserine O-succinyltransferase/O-acetyltransferase: DAI21_03190.
(5) O-Succinyl-L-homoserine <=> L-Cystathionine. O-Succinyl-L-homoserine + L-Cysteine <=> L-Cystathionine + Succinate (R03260, EC 2.5.1.48). Catalysed by cystathionine gamma-synthase: DAI21_04965.
(6) From the product of step 3: L-Homoserine <=> O-Phospho-L-homoserine. ATP + L-Homoserine <=> ADP + O-Phospho-L-homoserine (R01771, EC 2.7.1.39). Catalysed by homoserine kinase: DAI21_01125.
(7) O-Phospho-L-homoserine <=> L-Cystathionine. Reaction R13363. No gene is listed for this step.
(8) L-Cystathionine <=> L-Homocysteine. L-Cystathionine + H2O <=> L-Homocysteine + Ammonia + Pyruvate (R01286, EC 4.4.1.13). Catalysed by cysteine-S-conjugate beta-lyase: DAI21_08275; cysteine-S-conjugate beta-lyase: DAI21_16685.
(9) L-Homocysteine <=> L-Methionine. 5-Methyltetrahydrofolate + L-Homocysteine <=> Tetrahydrofolate + L-Methionine (R00946, EC 2.1.1.13). Catalysed by 5-methyltetrahydrofolate--homocysteine methyltransferase: DAI21_03165. Alternatively: 5-Methyltetrahydropteroyltri-L-glutamate + L-Homocysteine <=> Tetrahydropteroyltri-L-glutamate + L-Methionine (R04405, EC 2.1.1.14). Catalysed by 5-methyltetrahydropteroyltriglutamate--homocysteine methyltransferase: DAI21_05420, DAI21_10080.

[Reaction sequence 13]
(1) Malonyl-[acyl-carrier protein] <=> Malonyl-[acp] methyl ester. S-Adenosyl-L-methionine + Malonyl-[acyl-carrier protein] <=> S-Adenosyl-L-homocysteine + Malonyl-[acp] methyl ester (R09543, EC 2.1.1.197). Catalysed by malonyl-CoA O-methyltransferase: DAI21_19945.
(2) Malonyl-[acp] methyl ester <=> 3-Ketoglutaryl-[acp] methyl ester. Malonyl-[acp] methyl ester + Malonyl-[acyl-carrier protein] <=> 3-Ketoglutaryl-[acp] methyl ester + CO2 + Acyl-carrier protein (R10115, EC 2.3.1.179, 2.3.1.41). Catalysed by 3-oxoacyl-[acyl-carrier-protein] synthase I: DAI21_05850, DAI21_11715; 3-oxoacyl-[acyl-carrier-protein] synthase II: DAI21_05835, DAI21_18385.
(3) 3-Ketoglutaryl-[acp] methyl ester <=> 3-Hydroxyglutaryl-[acp] methyl ester. 3-Ketoglutaryl-[acp] methyl ester + NADPH + H+ <=> 3-Hydroxyglutaryl-[acp] methyl ester + NADP+ (R10116, EC 1.1.1.100). Catalysed by 3-oxoacyl-[acyl-carrier protein] reductase: DAI21_05840, DAI21_14175, DAI21_18395, DAI21_20835.
(4) 3-Hydroxyglutaryl-[acp] methyl ester <=> Enoylglutaryl-[acp] methyl ester. 3-Hydroxyglutaryl-[acp] methyl ester <=> Enoylglutaryl-[acp] methyl ester + H2O (R10117, EC 4.2.1.59). Catalysed by 3-hydroxyacyl-[acyl-carrier-protein] dehydratase: fabZ.
(5) Enoylglutaryl-[acp] methyl ester <=> Glutaryl-[acp] methyl ester. Enoylglutaryl-[acp] methyl ester + NADPH + H+ <=> Glutaryl-[acp] methyl ester + NADP+ (R10118, EC 1.3.1.10). Catalysed by enoyl-[acyl-carrier protein] reductase I: fabI.
(6) Glutaryl-[acp] methyl ester <=> 3-Ketopimeloyl-[acp] methyl ester. Glutaryl-[acp] methyl ester + Malonyl-[acyl-carrier protein] <=> 3-Ketopimeloyl-[acp] methyl ester + CO2 + Acyl-carrier protein (R10119, EC 2.3.1.179, 2.3.1.41). Catalysed by 3-oxoacyl-[acyl-carrier-protein] synthase I: DAI21_05850, DAI21_11715; 3-oxoacyl-[acyl-carrier-protein] synthase II: DAI21_05835, DAI21_18385.
(7) 3-Ketopimeloyl-[acp] methyl ester <=> 3-Hydroxypimeloyl-[acp] methyl ester. 3-Ketopimeloyl-[acp] methyl ester + NADPH + H+ <=> 3-Hydroxypimeloyl-[acp] methyl ester + NADP+ (R10120, EC 1.1.1.100). Catalysed by 3-oxoacyl-[acyl-carrier protein] reductase: DAI21_05840, DAI21_14175, DAI21_18395, DAI21_20835.
(8) 3-Hydroxypimeloyl-[acp] methyl ester <=> Enoylpimeloyl-[acp] methyl ester. 3-Hydroxypimeloyl-[acp] methyl ester <=> Enoylpimeloyl-[acp] methyl ester + H2O (R10121, EC 4.2.1.59). Catalysed by 3-hydroxyacyl-[acyl-carrier-protein] dehydratase: fabZ.
(9) Enoylpimeloyl-[acp] methyl ester <=> Pimeloyl-[acyl-carrier protein] methyl ester. Enoylpimeloyl-[acp] methyl ester + NADPH + H+ <=> Pimeloyl-[acyl-carrier protein] methyl ester + NADP+ (R10122, EC 1.3.1.10). Catalysed by enoyl-[acyl-carrier protein] reductase I: fabI.
(10) Pimeloyl-[acyl-carrier protein] methyl ester <=> Pimeloyl-[acyl-carrier protein]. Pimeloyl-[acyl-carrier protein] methyl ester + H2O <=> Pimeloyl-[acyl-carrier protein] + Methanol (R09725, EC 3.1.1.85). Catalysed by pimeloyl-[acyl-carrier protein] methyl ester esterase: DAI21_06185.

[Reaction sequence 14]
(1) GTP <=> 2,5-Diamino-6-(5-phospho-D-ribosylamino)pyrimidin-4(3H)-one. GTP + 4 H2O <=> Formate + 2,5-Diamino-6-(5-phospho-D-ribosylamino)pyrimidin-4(3H)-one + 2 Orthophosphate (R00425, EC 3.5.4.25). Catalysed by GTP cyclohydrolase II: ribA (DAI21_14775).
(2) 2,5-Diamino-6-(5-phospho-D-ribosylamino)pyrimidin-4(3H)-one <=> 5-Amino-6-(5'-phosphoribosylamino)uracil. 2,5-Diamino-6-(5-phospho-D-ribosylamino)pyrimidin-4(3H)-one + H2O <=> 5-Amino-6-(5'-phosphoribosylamino)uracil + Ammonia (R03459, EC 3.5.4.26). Catalysed by diaminohydroxyphosphoribosylaminopyrimidine deaminase / 5-amino-6-(5-phosphoribosylamino)uracil reductase: DAI21_21770.
(3) 5-Amino-6-(5'-phosphoribosylamino)uracil <=> 5-Amino-6-(5'-phospho-D-ribitylamino)uracil. 5-Amino-6-(5'-phospho-D-ribitylamino)uracil + NADP+ <=> 5-Amino-6-(5'-phosphoribosylamino)uracil + NADPH + H+ (R03458, EC 1.1.1.193). Catalysed by diaminohydroxyphosphoribosylaminopyrimidine deaminase / 5-amino-6-(5-phosphoribosylamino)uracil reductase: DAI21_21770.
(4) 5-Amino-6-(5'-phospho-D-ribitylamino)uracil <=> 5-Amino-6-(1-D-ribitylamino)uracil. 5-Amino-6-(5'-phospho-D-ribitylamino)uracil + H2O <=> 5-Amino-6-(1-D-ribitylamino)uracil + Orthophosphate (R07280, EC 3.1.3.104). Catalysed by FMN hydrolase / 5-amino-6-(5-phospho-D-ribitylamino)uracil phosphatase: DAI21_19510; FMN hydrolase / 5-amino-6-(5-phospho-D-ribitylamino)uracil phosphatase: DAI21_05355.
(5) New starting compound: D-Ribulose 5-phosphate <=> L-3,4-Dihydroxybutan-2-one 4-phosphate. D-Ribulose 5-phosphate <=> L-3,4-Dihydroxybutan-2-one 4-phosphate + Formate (R07281, EC 4.1.99.12). Catalysed by 3,4-dihydroxy 2-butanone 4-phosphate synthase: ribB (DAI21_08095).
(6) 5-Amino-6-(1-D-ribitylamino)uracil + L-3,4-Dihydroxybutan-2-one 4-phosphate <=> 6,7-Dimethyl-8-(D-ribityl)lumazine. 5-Amino-6-(1-D-ribitylamino)uracil + L-3,4-Dihydroxybutan-2-one 4-phosphate <=> 6,7-Dimethyl-8-(D-ribityl)lumazine + 2 H2O + Orthophosphate (R04457, EC 2.5.1.78). Catalysed by 6,7-dimethyl-8-ribityllumazine synthase: DAI21_21765.
(7) 6,7-Dimethyl-8-(D-ribityl)lumazine <=> Riboflavin. 2 6,7-Dimethyl-8-(D-ribityl)lumazine <=> Riboflavin + 5-Amino-6-(1-D-ribitylamino)uracil (R00066, EC 2.5.1.9). Catalysed by riboflavin synthase: DAI21_16900.
(8) Riboflavin <=> FMN. ATP + Riboflavin <=> ADP + FMN (R00549, EC 2.7.1.26). Catalysed by riboflavin kinase / FMN adenylyltransferase: DAI21_01030.
(9) FMN <=> FAD. ATP + FMN <=> Diphosphate + FAD (R00161, EC 2.7.7.2). Catalysed by riboflavin kinase / FMN adenylyltransferase: DAI21_01030.

[Reaction sequence 15]
(1) Chorismate <=> 4-Hydroxybenzoate. 4-Hydroxybenzoate + Pyruvate <=> Chorismate (R01302, EC 4.1.3.40). Catalysed by chorismate lyase: DAI21_03060.
(2) 4-Hydroxybenzoate + all-trans-Polyprenyl diphosphate <=> 4-Hydroxy-3-polyprenylbenzoate. all-trans-Polyprenyl diphosphate + 4-Hydroxybenzoate <=> 4-Hydroxy-3-polyprenylbenzoate + Diphosphate (R05000, EC 2.5.1.39). Catalysed by 4-hydroxybenzoate polyprenyltransferase: ubiA (DAI21_03055).
(3) 4-Hydroxy-3-polyprenylbenzoate <=> 2-Polyprenylphenol. 2-Polyprenylphenol + CO2 <=> 4-Hydroxy-3-polyprenylbenzoate (R04985, EC 4.1.1.98). Catalysed by 4-hydroxy-3-polyprenylbenzoate decarboxylase: DAI21_05495; flavin prenyltransferase: DAI21_11775.
(4) 2-Polyprenylphenol <=> 2-Polyprenyl-6-hydroxyphenol. 2-Polyprenylphenol + NADPH + H+ + Oxygen <=> 2-Polyprenyl-6-hydroxyphenol + NADP+ + H2O (R08768, EC 1.14.13.240). Catalysed by 2-polyprenylphenol 6-hydroxylase: DAI21_08875.
(5) 2-Polyprenyl-6-hydroxyphenol <=> 2-Polyprenyl-6-methoxyphenol. 2-Polyprenyl-6-hydroxyphenol + S-Adenosyl-L-methionine <=> 2-Polyprenyl-6-methoxyphenol + S-Adenosyl-L-homocysteine (R08769, EC 2.1.1.222). Catalysed by 2-polyprenyl-6-hydroxyphenyl methylase / 3-demethylubiquinone-9 3-methyltransferase: DAI21_12075.
(6) 2-Polyprenyl-6-methoxyphenol <=> 2-Methoxy-6-all-trans-polyprenyl-1,4-benzoquinol. 2-Polyprenyl-6-methoxyphenol + Oxygen <=> 2-Methoxy-6-all-trans-polyprenyl-1,4-benzoquinol + H2O (R12658, EC 1.14.13.-). Catalysed by 2-octaprenyl-6-methoxyphenol hydroxylase: DAI21_08870.
(7) 2-Methoxy-6-all-trans-polyprenyl-1,4-benzoquinol <=> 5-Methoxy-2-methyl-3-(all-trans-polyprenyl)benzene-1,4-diol. S-Adenosyl-L-methionine + 2-Methoxy-6-all-trans-polyprenyl-1,4-benzoquinol <=> S-Adenosyl-L-homocysteine + 5-Methoxy-2-methyl-3-(all-trans-polyprenyl)benzene-1,4-diol (R09737, EC 2.1.1.201). Catalysed by demethylmenaquinone methyltransferase / 2-methoxy-6-polyprenyl-1,4-benzoquinol methylase: DAI21_05455.
(8) 5-Methoxy-2-methyl-3-(all-trans-polyprenyl)benzene-1,4-diol <=> 3-Demethylubiquinol. 5-Methoxy-2-methyl-3-(all-trans-polyprenyl)benzene-1,4-diol + Reduced acceptor + Oxygen <=> 3-Demethylubiquinol + Acceptor + H2O (R12067, EC 1.14.99.60). Catalysed by 3-demethoxyubiquinol 3-hydroxylase: DAI21_20505.
(9) 3-Demethylubiquinol <=> Ubiquinol. S-Adenosyl-L-methionine + 3-Demethylubiquinol <=> S-Adenosyl-L-homocysteine + Ubiquinol (R12657, EC 2.1.1.64). Catalysed by 2-polyprenyl-6-hydroxyphenyl methylase / 3-demethylubiquinone-9 3-methyltransferase: DAI21_12075.

[Reaction sequence 16]
(1) D-Glyceraldehyde 3-phosphate + Pyruvate <=> 1-Deoxy-D-xylulose 5-phosphate. Pyruvate + D-Glyceraldehyde 3-phosphate <=> 1-Deoxy-D-xylulose 5-phosphate + CO2 (R05636, EC 2.2.1.7). Catalysed by 1-deoxy-D-xylulose-5-phosphate synthase: DAI21_21745.
(2) 1-Deoxy-D-xylulose 5-phosphate <=> 2-C-Methyl-D-erythritol 4-phosphate. 2-C-Methyl-D-erythritol 4-phosphate + NADP+ <=> 1-Deoxy-D-xylulose 5-phosphate + NADPH + H+ (R05688, EC 1.1.1.267). Catalysed by 1-deoxy-D-xylulose-5-phosphate reductoisomerase: DAI21_00375.
(3) 2-C-Methyl-D-erythritol 4-phosphate <=> 4-(Cytidine 5'-diphospho)-2-C-methyl-D-erythritol. 2-C-Methyl-D-erythritol 4-phosphate + CTP <=> 4-(Cytidine 5'-diphospho)-2-C-methyl-D-erythritol + Diphosphate (R05633, EC 2.7.7.60). Catalysed by 2-C-methyl-D-erythritol 4-phosphate cytidylyltransferase: DAI21_09490.
(4) 4-(Cytidine 5'-diphospho)-2-C-methyl-D-erythritol <=> 2-Phospho-4-(cytidine 5'-diphospho)-2-C-methyl-D-erythritol. 4-(Cytidine 5'-diphospho)-2-C-methyl-D-erythritol + ATP <=> 2-Phospho-4-(cytidine 5'-diphospho)-2-C-methyl-D-erythritol + ADP (R05634, EC 2.7.1.148). Catalysed by 4-diphosphocytidyl-2-C-methyl-D-erythritol kinase: DAI21_14395.
(5) 2-Phospho-4-(cytidine 5'-diphospho)-2-C-methyl-D-erythritol <=> 2-C-Methyl-D-erythritol 2,4-cyclodiphosphate. 2-Phospho-4-(cytidine 5'-diphospho)-2-C-methyl-D-erythritol <=> 2-C-Methyl-D-erythritol 2,4-cyclodiphosphate + CMP (R05637, EC 4.6.1.12). Catalysed by 2-C-methyl-D-erythritol 2,4-cyclodiphosphate synthase: DAI21_09495.
(6) 2-C-Methyl-D-erythritol 2,4-cyclodiphosphate <=> 1-Hydroxy-2-methyl-2-butenyl 4-diphosphate. 2-C-Methyl-D-erythritol 2,4-cyclodiphosphate + 2 Reduced ferredoxin <=> 1-Hydroxy-2-methyl-2-butenyl 4-diphosphate + H2O + 2 Oxidized ferredoxin (R08689, EC 1.17.7.1). Catalysed by (E)-4-hydroxy-3-methylbut-2-enyl-diphosphate synthase: DAI21_11060. Alternatively: 1-Hydroxy-2-methyl-2-butenyl 4-diphosphate + H2O + Oxidized flavodoxin <=> 2-C-Methyl-D-erythritol 2,4-cyclodiphosphate + Reduced flavodoxin (R10859, EC 1.17.7.3). Catalysed by (E)-4-hydroxy-3-methylbut-2-enyl-diphosphate synthase: DAI21_11060.
(7) 1-Hydroxy-2-methyl-2-butenyl 4-diphosphate <=> Isopentenyl diphosphate. 1-Hydroxy-2-methyl-2-butenyl 4-diphosphate + 2 Reduced ferredoxin + 2 H+ <=> Isopentenyl diphosphate + 2 Oxidized ferredoxin + H2O (R05884, EC 1.17.7.4). Catalysed by 4-hydroxy-3-methylbut-2-en-1-yl diphosphate reductase: DAI21_01010.
(8) Isopentenyl diphosphate <=> Dimethylallyl diphosphate (R01123, EC 5.3.3.2). Catalysed by isopentenyl-diphosphate Delta-isomerase: DAI21_08965.

[Reaction sequence 17]
(1) Phenylacetic acid <=> Phenylacetyl-CoA. ATP + Phenylacetic acid + CoA <=> AMP + Diphosphate + Phenylacetyl-CoA (R02539, EC 6.2.1.30). Catalysed by phenylacetate-CoA ligase: paaF (DAI21_16080).
(2) Phenylacetyl-CoA <=> 2-(1,2-Epoxy-1,2-dihydrophenyl)acetyl-CoA. Phenylacetyl-CoA + Oxygen + NADPH + H+ <=> 2-(1,2-Epoxy-1,2-dihydrophenyl)acetyl-CoA + H2O + NADP+ (R09838, EC 1.14.13.149). Catalysed by ring-1,2-phenylacetyl-CoA epoxidase subunit PaaA: DAI21_16130; ring-1,2-phenylacetyl-CoA epoxidase subunit PaaB: DAI21_16125; ring-1,2-phenylacetyl-CoA epoxidase subunit PaaC: paaI (DAI21_16120); ring-1,2-phenylacetyl-CoA epoxidase subunit PaaD: paaJ (DAI21_16115); ring-1,2-phenylacetyl-CoA epoxidase subunit PaaE: paaK (DAI21_16110).

This pathway is Metabolic pathways - Lelliottia sp. WB101.
KEGG pathway lew01100
